One subsystem of AGORA2 Streptococcus infantis SK970, a genome-scale metabolic model of Streptococcus infantis SK970, version 2.01: 3 reactions and 4 genes.

1. ATP:1D-Myo-Inositol-1, 3, 4, 6-Tetrakisphosphate 5-Phosphotransferase, EC 2.7.1.140
   ATP + myo-inositol 1,3,4,6-tetrakisphosphate(8-) => ADP + H+ + myo-inositol 1,3,4,5,6-pentakisphosphate(10-)  (cytosol)
   Genes: WP_006154419.1 or HMPREF9954_RS07050

2. myo-Inositol-hexakisphosphate 6-phosphohydrolase
   H2O + myo-inositol hexakisphosphate(12-) <=> myo-inositol 1,3,4,5,6-pentakisphosphate(10-) + phosphate  (cytosol)
   Genes: HMPREF9954_RS07125

3. ATP:1-phosphatidyl-1D-myo-inositol-4-phosphate 5-phosphotransferase
   ATP + 1-phosphatidyl-1D-myo-inositol 4-phosphate(3-) <=> ADP + H+ + phosphatidylinositol 4,5-bisphosphate  (cytosol)
   Genes: WP_006154081.1

Genes: WP_006154419.1, HMPREF9954_RS07050, HMPREF9954_RS07125, WP_006154081.1

Subsystem: Inositol phosphate metabolism